Metabolic pathways - Maridesulfovibrio salexigens (part 4 of 6)
KEGG pathway dsa01100
Organism: Maridesulfovibrio salexigens (Prokaryotes > Bacteria > Thermodesulfobacteriota > Maridesulfovibrio)
Derived from the reference map by orthology, which does not show that the pathway is active here.

[Fatty acid biosynthesis, initiation (module M00082, partly present)]
(2) Malonyl-CoA <=> Malonyl-[acyl-carrier protein]. Malonyl-CoA + Acyl-carrier protein <=> CoA + Malonyl-[acyl-carrier protein] (R01626, EC 2.3.1.39). Catalysed by [acyl-carrier-protein] S-malonyltransferase: Desal_3757.
(3) From the substrate of step 1: Acetyl-CoA <=> Acetyl-[acyl-carrier protein]. Reaction R01624. No gene is listed for this step.
(4) Acetyl-[acyl-carrier protein] + Malonyl-[acyl-carrier protein] <=> Acetoacetyl-[acp]. Reaction R04355 (Desal_0540, Desal_0523, Desal_0538, Desal_0658), as in step 1 of module M00083.
- Alternative to steps 3-4: Acetyl-CoA + Malonyl-[acyl-carrier protein] <=> Acetoacetyl-[acp]. Acetyl-CoA + Malonyl-[acyl-carrier protein] <=> Acetoacetyl-[acp] + CoA + CO2 (R10707, EC 2.3.1.180). Catalysed by 3-oxoacyl-[acyl-carrier-protein] synthase III: Desal_0661, Desal_3652.

[Molybdenum cofactor biosynthesis, GTP => molybdenum cofactor (module M00880, partly present)]
(1) GTP <=> (8S)-3',8-Cyclo-7,8-dihydroguanosine 5'-triphosphate. GTP + S-Adenosyl-L-methionine + Reduced acceptor <=> (8S)-3',8-Cyclo-7,8-dihydroguanosine 5'-triphosphate + 5'-Deoxyadenosine + L-Methionine + Acceptor (R09394, EC 4.1.99.22). Catalysed by GTP 3',8-cyclase: Desal_2879.
(2) (8S)-3',8-Cyclo-7,8-dihydroguanosine 5'-triphosphate <=> Precursor Z. (8S)-3',8-Cyclo-7,8-dihydroguanosine 5'-triphosphate + H2O <=> Precursor Z + Diphosphate (R11372, EC 4.6.1.17). Catalysed by cyclic pyranopterin monophosphate synthase: Desal_2586.
(3) Precursor Z <=> Molybdopterin. Precursor Z + 2 Thiocarboxy-[sulfur-carrier protein] <=> Molybdopterin + 2 Sulfur-carrier protein (R09395, EC 2.8.1.12). Catalysed by molybdopterin synthase catalytic subunit: Desal_2616.
(4) Molybdopterin <=> Adenylated molybdopterin. Reaction R09726. No gene is listed for this step.
(5) Adenylated molybdopterin <=> Molybdoenzyme molybdenum cofactor. Adenylated molybdopterin + Molybdate <=> Molybdoenzyme molybdenum cofactor + AMP + H2O (R09735, EC 2.10.1.1). Catalysed by molybdopterin molybdotransferase: Desal_0836, Desal_0837, Desal_3184.

[Proline metabolism (module M00972, partly present)]
(1) L-Ornithine <=> L-Glutamate 5-semialdehyde. L-Ornithine + 2-Oxoglutarate <=> L-Glutamate 5-semialdehyde + L-Glutamate (R00667, EC 2.6.1.13). Catalysed by ornithine--oxo-acid transaminase: Desal_2766, Desal_3327.
(2) L-Glutamate 5-semialdehyde <=> (S)-1-Pyrroline-5-carboxylate. L-Glutamate 5-semialdehyde <=> (S)-1-Pyrroline-5-carboxylate + H2O (R03314). Non-enzymatic.
(3) (S)-1-Pyrroline-5-carboxylate <=> L-Proline. L-Proline + NAD+ <=> (S)-1-Pyrroline-5-carboxylate + NADH + H+ (R01248, EC 1.5.1.2). Catalysed by pyrroline-5-carboxylate reductase: Desal_1615. Alternatively: Reaction R01251 (Desal_1615), as in step 4 of module M00015.
(4) L-Proline <=> (S)-1-Pyrroline-5-carboxylate. Reaction R01253 (Desal_1224), as in step 1 of module M00970.

[Adenine ribonucleotide degradation, AMP => Urate (module M00958, partly present)]
(1) AMP <=> IMP. Reaction R00181. No gene is listed for this step.
(2) IMP <=> Inosine. IMP + H2O <=> Inosine + Orthophosphate (R01126, EC 3.1.3.5). Catalysed by 5'/3'-nucleotidase: Desal_1912; 5'-nucleotidase / UDP-sugar diphosphatase: Desal_1728.
(3) From the substrate of step 1: AMP <=> Adenosine. AMP + H2O <=> Adenosine + Orthophosphate (R00183, EC 3.1.3.5). Catalysed by 5'/3'-nucleotidase: Desal_1912; 5'-nucleotidase / UDP-sugar diphosphatase: Desal_1728.
(4) Adenosine <=> Inosine. Adenosine + H2O <=> Inosine + Ammonia (R01560, EC 3.5.4.4). Catalysed by adenosine deaminase: Desal_3039; purine-nucleoside/S-methyl-5'-thioadenosine phosphorylase / adenosine deaminase: Desal_3714.
(5) Inosine <=> Hypoxanthine. Inosine + Orthophosphate <=> Hypoxanthine + alpha-D-Ribose 1-phosphate (R01863, EC 2.4.2.1). Catalysed by purine-nucleoside phosphorylase: Desal_2846; purine-nucleoside/S-methyl-5'-thioadenosine phosphorylase / adenosine deaminase: Desal_3714.
(6) Hypoxanthine <=> Xanthine. Reaction R01768 or R01769. No gene is listed for this step.
(7) Xanthine <=> Urate. Reaction R02103 or R02107. No gene is listed for this step.

[Phenylalanine biosynthesis, chorismate => phenylpyruvate => phenylalanine (module M00024, partly present)]
(1) Chorismate <=> Prephenate (R01715, EC 5.4.99.5). Catalysed by chorismate mutase: Desal_0806; chorismate mutase / prephenate dehydratase: Desal_3063.
(2) Prephenate <=> Phenylpyruvate. Prephenate <=> Phenylpyruvate + H2O + CO2 (R01373, EC 4.2.1.51). Catalysed by chorismate mutase / prephenate dehydratase: Desal_3063.
(3) Phenylpyruvate <=> L-Phenylalanine. L-Phenylalanine + 2-Oxoglutarate <=> Phenylpyruvate + L-Glutamate (R00694, EC 2.6.1.1, 2.6.1.9). Catalysed by aspartate aminotransferase: Desal_3772; histidinol-phosphate aminotransferase: Desal_0178, Desal_2940; aspartate aminotransferase: Desal_3407.

[Tyrosine biosynthesis, chorismate => HPP => tyrosine (module M00025, partly present)]
(1) Chorismate <=> Prephenate. Reaction R01715 (Desal_0806, Desal_3063), as in step 1 of module M00024.
(2) Prephenate <=> 3-(4-Hydroxyphenyl)pyruvate. Prephenate + NAD+ <=> 3-(4-Hydroxyphenyl)pyruvate + CO2 + NADH + H+ (R01728, EC 1.3.1.12). Catalysed by prephenate dehydrogenase: Desal_3061.
(3) 3-(4-Hydroxyphenyl)pyruvate <=> L-Tyrosine. L-Tyrosine + 2-Oxoglutarate <=> 3-(4-Hydroxyphenyl)pyruvate + L-Glutamate (R00734, EC 2.6.1.1, 2.6.1.9). Catalysed by aspartate aminotransferase: Desal_3772; histidinol-phosphate aminotransferase: Desal_0178, Desal_2940; aspartate aminotransferase: Desal_3407.

[GABA (gamma-Aminobutyrate) shunt (module M00027, partly present)]
(1) L-Glutamate <=> 4-Aminobutanoate. L-Glutamate <=> 4-Aminobutanoate + CO2 (R00261, EC 4.1.1.15). Catalysed by glutamate decarboxylase: Desal_3551.
(2) 4-Aminobutanoate <=> Succinate semialdehyde. Reaction R01648 or R10178. No gene is listed for this step.
(3) Succinate semialdehyde <=> Succinate. Succinate semialdehyde + NAD+ + H2O <=> Succinate + NADH + H+ (R00713, EC 1.2.1.16). Catalysed by succinate-semialdehyde dehydrogenase / glutarate-semialdehyde dehydrogenase: Desal_3821. Alternatively: Succinate semialdehyde + NADP+ + H2O <=> Succinate + NADPH + H+ (R00714, EC 1.2.1.16, 1.2.1.79). Catalysed by succinate-semialdehyde dehydrogenase / glutarate-semialdehyde dehydrogenase: Desal_3821.

[C1-unit interconversion, prokaryotes (module M00140, partly present)]
(1) Tetrahydrofolate <=> 5,10-Methylenetetrahydrofolate. 5,10-Methylenetetrahydrofolate + Glycine + H2O <=> Tetrahydrofolate + L-Serine (R00945, EC 2.1.2.1). Catalysed by glycine hydroxymethyltransferase: Desal_0657, Desal_1305.
(2) 5,10-Methylenetetrahydrofolate <=> 5,10-Methenyltetrahydrofolate. 5,10-Methylenetetrahydrofolate + NADP+ <=> 5,10-Methenyltetrahydrofolate + NADPH (R01220, EC 1.5.1.5). Catalysed by methylenetetrahydrofolate dehydrogenase (NADP+) / methenyltetrahydrofolate cyclohydrolase: Desal_3423.
(3) 5,10-Methenyltetrahydrofolate <=> 10-Formyltetrahydrofolate. 5,10-Methenyltetrahydrofolate + H2O <=> 10-Formyltetrahydrofolate + H+ (R01655, EC 3.5.4.9). Catalysed by methylenetetrahydrofolate dehydrogenase (NADP+) / methenyltetrahydrofolate cyclohydrolase: Desal_3423.
(4) 10-Formyltetrahydrofolate <=> Tetrahydrofolate. Reaction R00943. No gene is listed for this step.

[Isoleucine biosynthesis, pyruvate => 2-oxobutanoate (module M00535, partly present)]
(1) Pyruvate <=> (R)-2-Methylmalate. Reaction R07399. No gene is listed for this step.
(2) (R)-2-Methylmalate <=> 2-Methylmaleate. (R)-2-Methylmalate <=> 2-Methylmaleate + H2O (R03896, EC 4.2.1.35). Catalysed by 3-isopropylmalate/(R)-2-methylmalate dehydratase large subunit: Desal_1583; 3-isopropylmalate/(R)-2-methylmalate dehydratase small subunit: Desal_1584.
(3) 2-Methylmaleate <=> D-erythro-3-Methylmalate. 2-Methylmaleate + H2O <=> D-erythro-3-Methylmalate (R03898, EC 4.2.1.35). Catalysed by 3-isopropylmalate/(R)-2-methylmalate dehydratase large subunit: Desal_1583; 3-isopropylmalate/(R)-2-methylmalate dehydratase small subunit: Desal_1584.
(4) D-erythro-3-Methylmalate <=> 2-Oxobutanoate. 2-Oxobutanoate + CO2 + NADH + H+ <=> D-erythro-3-Methylmalate + NAD+ (R00994, EC 1.1.1.85). Catalysed by 3-isopropylmalate dehydrogenase: Desal_1585.

[Trehalose biosynthesis, D-glucose-1P => trehalose (module M00565, partly present)]
(1) D-Glucose 1-phosphate <=> ADP-glucose. Reaction R00948. No gene is listed for this step.
(2) ADP-glucose <=> Amylose. ADP-glucose + Amylose <=> ADP + Amylose (R02421, EC 2.4.1.21). Catalysed by starch synthase: Desal_2792.
(3) Amylose <=> Starch (R02110, EC 2.4.1.18). Catalysed by 1,4-alpha-glucan branching enzyme: Desal_2791.
(4) Starch <=> Maltodextrin. Reaction R11261. No gene is listed for this step.
(5) Maltodextrin <=> 1-alpha-D-[(1->4)-alpha-D-Glucosyl](n-1)-alpha-D-glucopyranoside. Reaction R01824. No gene is listed for this step.
(6) 1-alpha-D-[(1->4)-alpha-D-Glucosyl](n-1)-alpha-D-glucopyranoside <=> alpha,alpha-Trehalose. 1-alpha-D-[(1->4)-alpha-D-Glucosyl](n-1)-alpha-D-glucopyranoside + H2O <=> alpha,alpha-Trehalose + Maltodextrin (R11256, EC 3.2.1.141). Catalysed by maltooligosyltrehalose trehalohydrolase: Desal_1075.

[Cysteine biosynthesis, methionine => cysteine (module M00609, partly present)]
(1) L-Methionine <=> S-Adenosyl-L-methionine. Orthophosphate + Diphosphate + S-Adenosyl-L-methionine <=> ATP + L-Methionine + H2O (R00177, EC 2.5.1.6). Catalysed by S-adenosylmethionine synthetase: Desal_1278.
(2) S-Adenosyl-L-methionine <=> S-Adenosyl-L-homocysteine. Reaction R10404. No gene is listed for this step.
(3) S-Adenosyl-L-homocysteine <=> S-Ribosyl-L-homocysteine. S-Adenosyl-L-homocysteine + H2O <=> S-Ribosyl-L-homocysteine + Adenine (R00194, EC 3.2.2.9). Catalysed by adenosylhomocysteine nucleosidase: Desal_3751.
(4) S-Ribosyl-L-homocysteine <=> L-Homocysteine. S-Ribosyl-L-homocysteine <=> (S)-4,5-Dihydroxypentane-2,3-dione + L-Homocysteine (R01291, EC 4.4.1.21). Catalysed by S-ribosylhomocysteine lyase: Desal_3750.
(5) L-Homocysteine <=> L-Cystathionine. Reaction R10305. No gene is listed for this step.
(6) L-Cystathionine <=> L-Cysteine. Reaction R01001. No gene is listed for this step.

[Thiamine salvage pathway, HMP/HET => TMP (module M00899, partly present)]
(1) 5-(2-Hydroxyethyl)-4-methylthiazole <=> 4-Methyl-5-(2-phosphooxyethyl)thiazole. Reaction R04448. No gene is listed for this step.
(2) New starting compound: 4-Amino-5-hydroxymethyl-2-methylpyrimidine <=> 4-Amino-2-methyl-5-(phosphooxymethyl)pyrimidine. ATP + 4-Amino-5-hydroxymethyl-2-methylpyrimidine <=> ADP + 4-Amino-2-methyl-5-(phosphooxymethyl)pyrimidine (R03471, EC 2.7.1.49). Catalysed by hydroxymethylpyrimidine kinase / phosphomethylpyrimidine kinase / thiamine-phosphate diphosphorylase: Desal_1774.
(3) 4-Amino-2-methyl-5-(phosphooxymethyl)pyrimidine <=> 4-Amino-5-hydroxymethyl-2-methylpyrimidine diphosphate. Reaction R04509 (Desal_1774), as in step 7 of module M00127.
(4) 4-Amino-5-hydroxymethyl-2-methylpyrimidine diphosphate + 4-Methyl-5-(2-phosphooxyethyl)thiazole <=> Thiamin monophosphate. 4-Amino-5-hydroxymethyl-2-methylpyrimidine diphosphate + 4-Methyl-5-(2-phosphooxyethyl)thiazole <=> Diphosphate + Thiamin monophosphate (R03223, EC 2.5.1.3). Catalysed by thiamine-phosphate pyrophosphorylase: Desal_2651; hydroxymethylpyrimidine kinase / phosphomethylpyrimidine kinase / thiamine-phosphate diphosphorylase: Desal_1774.

[UDP-ManNAc3NAcA biosynthesis, UDP-GlcNAc => UDP-ManNAc3NAcA (module M01035, partly present)]
(1) UDP-N-acetyl-alpha-D-glucosamine <=> UDP-N-acetyl-2-amino-2-deoxy-D-glucuronate. UDP-N-acetyl-alpha-D-glucosamine + 2 NAD+ + H2O <=> UDP-N-acetyl-2-amino-2-deoxy-D-glucuronate + 2 NADH + 2 H+ (R00421, EC 1.1.1.136). Catalysed by UDP-N-acetyl-D-glucosamine/UDP-N-acetyl-D-galactosamine dehydrogenase: Desal_0761.
(2) UDP-N-acetyl-2-amino-2-deoxy-D-glucuronate <=> UDP-2-acetamido-2-deoxy-alpha-D-ribo-hex-3-uluronate. UDP-N-acetyl-2-amino-2-deoxy-D-glucuronate + NAD+ <=> UDP-2-acetamido-2-deoxy-alpha-D-ribo-hex-3-uluronate + NADH + H+ (R10140, EC 1.1.1.335). Catalysed by UDP-N-acetyl-2-amino-2-deoxyglucuronate dehydrogenase: Desal_0589.
(3) UDP-2-acetamido-2-deoxy-alpha-D-ribo-hex-3-uluronate <=> UDP-2-acetamido-3-amino-2,3-dideoxy-alpha-D-glucuronate. UDP-2-acetamido-2-deoxy-alpha-D-ribo-hex-3-uluronate + L-Glutamate <=> UDP-2-acetamido-3-amino-2,3-dideoxy-alpha-D-glucuronate + 2-Oxoglutarate (R10141, EC 2.6.1.98). Catalysed by UDP-2-acetamido-2-deoxy-ribo-hexuluronate aminotransferase: Desal_3625.
(4) UDP-2-acetamido-3-amino-2,3-dideoxy-alpha-D-glucuronate <=> UDP-2,3-diacetamido-2,3-dideoxy-alpha-D-glucuronate. Reaction R10100. No gene is listed for this step.
(5) UDP-2,3-diacetamido-2,3-dideoxy-alpha-D-glucuronate <=> UDP-2,3-diacetamido-2,3-dideoxy-alpha-D-mannuronate. Reaction R09600. No gene is listed for this step.

[Glycogen degradation, glycogen => glucose-6P (module M00855, partly present)]
(1) Starch <=> D-Glucose 1-phosphate. Starch + Orthophosphate <=> Amylose + D-Glucose 1-phosphate (R02111, EC 2.4.1.1). Catalysed by glycogen phosphorylase: Desal_1628, Desal_2872, Desal_3397; 4-alpha-glucanotransferase: Desal_1074.
(2) D-Glucose 1-phosphate <=> D-Glucose 6-phosphate (R08639, EC 5.4.2.2). Catalysed by phosphoglucomutase: Desal_1293; phosphomannomutase / phosphoglucomutase: Desal_0173.

[dTDP-L-olivose biosynthesis (module M00801, partly present)]
(1) dTDP-4-oxo-6-deoxy-D-glucose <=> dTDP-3,4-dioxo-2,6-dideoxy-D-glucose. dTDP-4-oxo-6-deoxy-D-glucose <=> dTDP-3,4-dioxo-2,6-dideoxy-D-glucose + H2O (R05518, EC 4.2.1.159). Catalysed by dTDP-4-dehydro-6-deoxy-alpha-D-glucopyranose 2,3-dehydratase: Desal_3612.
(2) dTDP-3,4-dioxo-2,6-dideoxy-D-glucose <=> dTDP-4-oxo-2,6-dideoxy-D-glucose. dTDP-3,4-dioxo-2,6-dideoxy-D-glucose + NADPH + H+ <=> dTDP-4-oxo-2,6-dideoxy-D-glucose + NADP+ (R05526, EC 1.1.1.384). Catalysed by dTDP-3,4-didehydro-2,6-dideoxy-alpha-D-glucose 3-reductase: Desal_3611.
(3) dTDP-4-oxo-2,6-dideoxy-D-glucose <=> dTDP-4-oxo-2,6-dideoxy-L-mannose. Reaction R08597. No gene is listed for this step.
(4) dTDP-4-oxo-2,6-dideoxy-L-mannose <=> dTDP-L-olivose. Reaction R06434. No gene is listed for this step.

[Guanine ribonucleotide degradation, GMP => Urate (module M00959, partly present)]
(1) GMP <=> Guanosine. GMP + H2O <=> Guanosine + Orthophosphate (R01227, EC 3.1.3.5). Catalysed by 5'/3'-nucleotidase: Desal_1912; 5'-nucleotidase / UDP-sugar diphosphatase: Desal_1728.
(2) Guanosine <=> Guanine. Guanosine + Orthophosphate <=> Guanine + alpha-D-Ribose 1-phosphate (R02147, EC 2.4.2.1). Catalysed by purine-nucleoside phosphorylase: Desal_2846; purine-nucleoside/S-methyl-5'-thioadenosine phosphorylase / adenosine deaminase: Desal_3714.
(3) Guanine <=> Xanthine. Reaction R01676. No gene is listed for this step.
(4) Xanthine <=> Urate. Reaction R02103 or R02107. No gene is listed for this step.

[GDP-DDmanHep biosynthesis, sedoheptulose-7P => GDP-DDmanHep (module M01028, partly present)]
(1) Sedoheptulose 7-phosphate <=> D-glycero-alpha-D-manno-Heptose 7-phosphate (R09769, EC 5.3.1.28). Catalysed by D-sedoheptulose 7-phosphate isomerase: Desal_0874, Desal_1088.
(2) D-glycero-alpha-D-manno-Heptose 7-phosphate <=> D-glycero-alpha-D-manno-Heptose 1,7-bisphosphate. Reaction R09770. No gene is listed for this step.
(3) D-glycero-alpha-D-manno-Heptose 1,7-bisphosphate <=> D-glycero-alpha-D-manno-Heptose 1-phosphate. D-glycero-alpha-D-manno-Heptose 1,7-bisphosphate + H2O <=> D-glycero-alpha-D-manno-Heptose 1-phosphate + Orthophosphate (R09771, EC 3.1.3.83). Catalysed by D-glycero-D-manno-heptose 1,7-bisphosphate phosphatase: Desal_0976.
(4) D-glycero-alpha-D-manno-Heptose 1-phosphate <=> GDP-D-glycero-alpha-D-manno-heptose. Reaction R09772. No gene is listed for this step.

[Further reactions]
- 2-Hydroxymuconate <=> gamma-Oxalocrotonate (R03966, EC 5.3.2.6). Catalysed by 4-oxalocrotonate tautomerase: Desal_0834.
- Acetaldehyde <=> Acetyl-CoA. Acetaldehyde + CoA + NAD+ <=> Acetyl-CoA + NADH + H+ (R00228, EC 1.2.1.10). Catalysed by acetaldehyde dehydrogenase (acetylating): Desal_0471.
- 2-Hydroxy-5-methyl-cis,cis-muconate <=> 2-Oxo-5-methyl-cis-muconate (R05389, EC 5.3.2.6). Catalysed by 4-oxalocrotonate tautomerase: Desal_0834.
- Pyruvate <=> Phosphoenolpyruvate. ATP + Pyruvate + H2O <=> AMP + Phosphoenolpyruvate + Orthophosphate (R00199, EC 2.7.9.2). Catalysed by pyruvate, water dikinase: Desal_1864, Desal_2037, Desal_2198, Desal_2375, Desal_2676.
- Pyruvate <=> Oxaloacetate. ATP + Pyruvate + HCO3- <=> ADP + Orthophosphate + Oxaloacetate (R00344, EC 6.4.1.1). Catalysed by pyruvate carboxylase subunit B: Desal_0778.
- 2-Oxoglutarate + Acetyl-CoA <=> (R)-2-Hydroxybutane-1,2,4-tricarboxylate. Acetyl-CoA + H2O + 2-Oxoglutarate <=> (R)-2-Hydroxybutane-1,2,4-tricarboxylate + CoA (R00271, EC 2.3.3.14). Catalysed by homocitrate synthase NifV: Desal_0448.
- 2-Oxoglutarate <=> L-Glutamate. L-Glutamate + NADP+ + H2O <=> 2-Oxoglutarate + Ammonia + NADPH + H+ (R00248, EC 1.4.1.13, 1.4.1.4). Catalysed by glutamate dehydrogenase (NADP+): Desal_1512; glutamate synthase (NADPH) large chain: Desal_3279; glutamate synthase (NADPH) small chain: Desal_0908, Desal_3493.
- D-Erythrose 4-phosphate + Glycerone phosphate <=> Sedoheptulose 1,7-bisphosphate. Sedoheptulose 1,7-bisphosphate <=> Glycerone phosphate + D-Erythrose 4-phosphate (R01829, EC 4.1.2.13). Catalysed by fructose-bisphosphate aldolase, class II: Desal_1911; fructose-bisphosphate aldolase, class I: Desal_3250.
- 5'-Methylthioadenosine <=> 5-Methylthio-D-ribose. 5'-Methylthioadenosine + H2O <=> Adenine + 5-Methylthio-D-ribose (R01401, EC 3.2.2.9). Catalysed by adenosylhomocysteine nucleosidase: Desal_3751.
- 5'-Methylthioadenosine <=> S-Methyl-5-thio-D-ribose 1-phosphate. 5'-Methylthioadenosine + Orthophosphate <=> Adenine + S-Methyl-5-thio-D-ribose 1-phosphate (R01402, EC 2.4.2.28). Catalysed by 5'-methylthioadenosine phosphorylase: Desal_1601; purine-nucleoside/S-methyl-5'-thioadenosine phosphorylase / adenosine deaminase: Desal_3714.
- S-Methyl-5-thio-D-ribose 1-phosphate <=> S-Methyl-5-thio-D-ribulose 1-phosphate (R04420, EC 5.3.1.23). Catalysed by methylthioribose-1-phosphate isomerase: Desal_1026.
- trans-Anhydromevalonate 5-phosphate <=> Isopentenyl phosphate. trans-Anhydromevalonate 5-phosphate <=> Isopentenyl phosphate + CO2 (R12895, EC 4.1.1.126). Catalysed by flavin prenyltransferase: Desal_2015.
- 5-Oxopentanoate <=> Glutarate. 5-Oxopentanoate + NAD+ + H2O <=> Glutarate + NADH + H+ (R02401, EC 1.2.1.20). Catalysed by succinate-semialdehyde dehydrogenase / glutarate-semialdehyde dehydrogenase: Desal_3821.
- (S)-2-Hydroxyglutarate <=> 2-Oxoglutarate. (S)-2-Hydroxyglutarate + Quinone <=> 2-Oxoglutarate + Hydroquinone (R12217, EC 1.1.5.13). Catalysed by (S)-2-hydroxyglutarate dehydrogenase: Desal_2714.
- L-2-Aminoadipate <=> 2-Oxoadipate. L-2-Aminoadipate + 2-Oxoglutarate <=> 2-Oxoadipate + L-Glutamate (R01939, EC 2.6.1.39). Catalysed by 2-aminoadipate transaminase: Desal_1473.
- Hydroxypyruvate <=> D-Glycerate. D-Glycerate + NAD+ <=> Hydroxypyruvate + NADH + H+ (R01388, EC 1.1.1.29). Catalysed by glycerate dehydrogenase: Desal_2628.
- D-Glycerate <=> 2-Phospho-D-glycerate. D-Glycerate + ATP <=> 2-Phospho-D-glycerate + ADP (R08572, EC 2.7.1.165). Catalysed by glycerate 2-kinase: Desal_0037.
- alpha-D-Glucose 6-phosphate <=> beta-D-Glucose 6-phosphate (R02739, EC 5.3.1.9). Catalysed by glucose-6-phosphate isomerase: Desal_3771.
- L-Glutamate <=> L-Glutamyl-tRNA(Glu). tRNA(Glu) + L-Glutamate + ATP <=> L-Glutamyl-tRNA(Glu) + Diphosphate + AMP (R05578, EC 6.1.1.17). Catalysed by glutamyl-tRNA synthetase: Desal_0671.
- 2-Phosphoglycolate <=> Glycolate. 2-Phosphoglycolate + H2O <=> Glycolate + Orthophosphate (R01334, EC 3.1.3.18). Catalysed by phosphoglycolate phosphatase: Desal_0495.
- Glycolate + Oxygen <=> Glyoxylate + Hydrogen peroxide (R00475, EC 1.1.3.15). Catalysed by glycolate dehydrogenase FAD-linked subunit: Desal_0210, Desal_2572; glycolate dehydrogenase iron-sulfur subunit: Desal_0211, Desal_2571.
- Glyoxylate + L-Glutamate <=> 2-Oxoglutarate + Glycine. Glycine + 2-Oxoglutarate <=> Glyoxylate + L-Glutamate (R00372, EC 2.6.1.-). Catalysed by 2-aminoadipate transaminase: Desal_1473.
- Glyoxylate <=> Glycine. L-Alanine + Glyoxylate <=> Pyruvate + Glycine (R00369, EC 2.6.1.-). Catalysed by 2-aminoadipate transaminase: Desal_1473.
- D-Ribulose 1-phosphate <=> Glycerone phosphate. D-Ribulose 1-phosphate <=> Glycerone phosphate + Glycolaldehyde (R12696, EC 4.1.2.17). Catalysed by L-fuculose-phosphate aldolase: Desal_3031.
- Demethylmenaquinol <=> Menaquinol. Demethylmenaquinol + S-Adenosyl-L-methionine <=> Menaquinol + S-Adenosyl-L-homocysteine (R09736, EC 2.1.1.163). Catalysed by demethylmenaquinone methyltransferase / 2-methoxy-6-polyprenyl-1,4-benzoquinol methylase: Desal_0759.
- 4-Hydroxybenzoate + all-trans-Polyprenyl diphosphate <=> 4-Hydroxy-3-polyprenylbenzoate. all-trans-Polyprenyl diphosphate + 4-Hydroxybenzoate <=> 4-Hydroxy-3-polyprenylbenzoate + Diphosphate (R05000, EC 2.5.1.39). Catalysed by 4-hydroxybenzoate polyprenyltransferase: Desal_3445.
- 4-Hydroxy-3-polyprenylbenzoate <=> 2-Polyprenylphenol. 2-Polyprenylphenol + CO2 <=> 4-Hydroxy-3-polyprenylbenzoate (R04985, EC 4.1.1.98). Catalysed by 4-hydroxy-3-polyprenylbenzoate decarboxylase: Desal_2281; flavin prenyltransferase: Desal_2015.
- 2-Methoxy-6-all-trans-polyprenyl-1,4-benzoquinol <=> 5-Methoxy-2-methyl-3-(all-trans-polyprenyl)benzene-1,4-diol. S-Adenosyl-L-methionine + 2-Methoxy-6-all-trans-polyprenyl-1,4-benzoquinol <=> S-Adenosyl-L-homocysteine + 5-Methoxy-2-methyl-3-(all-trans-polyprenyl)benzene-1,4-diol (R09737, EC 2.1.1.201). Catalysed by demethylmenaquinone methyltransferase / 2-methoxy-6-polyprenyl-1,4-benzoquinol methylase: Desal_0759.
- Phenylacetic acid <=> Phenylacetyl-CoA. ATP + Phenylacetic acid + CoA <=> AMP + Diphosphate + Phenylacetyl-CoA (R02539, EC 6.2.1.30). Catalysed by phenylacetate-CoA ligase: Desal_0990, Desal_2493.
- L-Leucine <=> 4-Methyl-2-oxopentanoate. L-Leucine + 2-Oxoglutarate <=> 4-Methyl-2-oxopentanoate + L-Glutamate (R01090, EC 2.6.1.42). Catalysed by branched-chain amino acid aminotransferase: Desal_2302, Desal_2437.
- Oxaloacetate <=> L-Aspartate. L-Aspartate + 2-Oxoglutarate <=> Oxaloacetate + L-Glutamate (R00355, EC 2.6.1.1). Catalysed by aspartate aminotransferase: Desal_3772; aspartate aminotransferase: Desal_3407.
- CO2 <=> Formylmethanofuran. Formylmethanofuran + 2 Oxidized ferredoxin + H2O <=> Methanofuran + 2 Reduced ferredoxin + CO2 + 2 H+ (R03015, EC 1.2.7.12). Catalysed by formylmethanofuran dehydrogenase subunit E: Desal_0072, Desal_0380, Desal_2666.
- Coenzyme M 7-mercaptoheptanoylthreonine-phosphate heterodisulfide <=> Coenzyme B + Coenzyme M. Coenzyme B + Coenzyme M + 2 Oxidized ferredoxin <=> Coenzyme M 7-mercaptoheptanoylthreonine-phosphate heterodisulfide + 2 Reduced ferredoxin + 2 H+ (R11931, EC 1.8.7.3). Catalysed by heterodisulfide reductase subunit A2: Desal_0600; heterodisulfide reductase subunit B2: Desal_0601; heterodisulfide reductase subunit C2: Desal_0602.
- Coenzyme M 7-mercaptoheptanoylthreonine-phosphate heterodisulfide <=> Coenzyme B + Coenzyme M. Coenzyme B + Coenzyme M + 2 Coenzyme F420 + 2 Reduced ferredoxin + 2 H+ <=> Coenzyme M 7-mercaptoheptanoylthreonine-phosphate heterodisulfide + 2 Reduced coenzyme F420 + 2 Oxidized ferredoxin (R11928, EC 1.8.98.4). Catalysed by heterodisulfide reductase subunit A2: Desal_0600; heterodisulfide reductase subunit B2: Desal_0601; heterodisulfide reductase subunit C2: Desal_0602.
- Coenzyme M 7-mercaptoheptanoylthreonine-phosphate heterodisulfide <=> Coenzyme B + Coenzyme M. Coenzyme B + Coenzyme M + 2 Reduced ferredoxin + 2 H+ <=> Coenzyme M 7-mercaptoheptanoylthreonine-phosphate heterodisulfide + 2 Oxidized ferredoxin + 2 Hydrogen (R11943, EC 1.8.98.5). Catalysed by heterodisulfide reductase subunit A2: Desal_0600; heterodisulfide reductase subunit B2: Desal_0601; heterodisulfide reductase subunit C2: Desal_0602; F420-non-reducing hydrogenase iron-sulfur subunit: Desal_0599.
- Coenzyme M 7-mercaptoheptanoylthreonine-phosphate heterodisulfide <=> Coenzyme B + Coenzyme M. Coenzyme B + Coenzyme M + 2 Reduced ferredoxin + 2 CO2 + 2 H+ <=> Coenzyme M 7-mercaptoheptanoylthreonine-phosphate heterodisulfide + 2 Oxidized ferredoxin + 2 Formate (R11944, EC 1.8.98.6). Catalysed by formate dehydrogenase (coenzyme F420) beta subunit: Desal_0598; heterodisulfide reductase subunit A2: Desal_0600; heterodisulfide reductase subunit B2: Desal_0601; heterodisulfide reductase subunit C2: Desal_0602; F420-non-reducing hydrogenase iron-sulfur subunit: Desal_0599.
- Anthraniloyl-CoA <=> 2-Methylquinolin-4-ol. Anthraniloyl-CoA + 2 Malonyl-CoA <=> 2-Methylquinolin-4-ol + 3 CO2 + 3 CoA (R12049, EC 2.3.1.-). Catalysed by acyl carrier protein: Desal_0524, Desal_0537, Desal_0659.
- Indoleglycerol phosphate <=> Indole. Indoleglycerol phosphate <=> Indole + D-Glyceraldehyde 3-phosphate (R02340, EC 4.2.1.20). Catalysed by tryptophan synthase alpha chain: Desal_3054; tryptophan synthase beta chain: Desal_3010, Desal_3055.
- D-4'-Phosphopantothenate <=> (R)-4'-Phosphopantothenoyl-L-cysteine. CTP + D-4'-Phosphopantothenate + L-Cysteine <=> CMP + Diphosphate + (R)-4'-Phosphopantothenoyl-L-cysteine (R04231, EC 6.3.2.5). Catalysed by phosphopantothenoylcysteine decarboxylase / phosphopantothenate---cysteine ligase: Desal_3830.
- (R)-4'-Phosphopantothenoyl-L-cysteine <=> Pantetheine 4'-phosphate. (R)-4'-Phosphopantothenoyl-L-cysteine <=> Pantetheine 4'-phosphate + CO2 (R03269, EC 4.1.1.36). Catalysed by phosphopantothenoylcysteine decarboxylase / phosphopantothenate---cysteine ligase: Desal_3830.
- Pantetheine 4'-phosphate <=> Dephospho-CoA. ATP + Pantetheine 4'-phosphate <=> Diphosphate + Dephospho-CoA (R03035, EC 2.7.7.3). Catalysed by pantetheine-phosphate adenylyltransferase: Desal_2411.
- Nitrogen <=> Ammonia. 16 ATP + Nitrogen + 8 Reduced ferredoxin + 8 H+ + 16 H2O <=> 16 Orthophosphate + 16 ADP + 8 Oxidized ferredoxin + 2 Ammonia + Hydrogen (R05185, EC 1.18.6.1). Catalysed by nitrogenase molybdenum-iron protein alpha chain: Desal_0444; nitrogenase iron protein NifH: Desal_0447; nitrogenase molybdenum-iron protein beta chain: Desal_0443.
- Acetate <=> Acetyl-CoA. ATP + Acetate + CoA <=> AMP + Diphosphate + Acetyl-CoA (R00235, EC 6.2.1.1). Catalysed by acetyl-CoA synthetase: Desal_0092, Desal_0152, Desal_2829, Desal_3683.
- CO2 <=> CO. CO + H2O + 2 Oxidized ferredoxin <=> CO2 + 2 Reduced ferredoxin + 2 H+ (R07157, EC 1.2.7.4). Catalysed by anaerobic carbon-monoxide dehydrogenase iron sulfur subunit: Desal_1631; anaerobic carbon-monoxide dehydrogenase catalytic subunit: Desal_2508.
- CO2 <=> Formate. Formate + NADP+ <=> CO2 + NADPH + H+ (R00134, EC 1.17.1.10). Catalysed by formate dehydrogenase (NADP+) beta subunit: Desal_0925, Desal_1735.
- CO2 <=> Formate. CO2 + Hydrogen <=> Formate (R12754, EC 1.17.98.5, 1.17.98.-). Catalysed by iron hydrogenase HydA2: Desal_0363.
- 5,10-Methylenetetrahydrofolate <=> 5-Methyltetrahydrofolate. 5-Methyltetrahydrofolate + NAD+ <=> 5,10-Methylenetetrahydrofolate + NADH + H+ (R07168, EC 1.5.1.54). Catalysed by methylenetetrahydrofolate reductase (NADH): Desal_0814, Desal_2300.
- 3-Amino-2-oxopropyl phosphate <=> Pyridoxine phosphate. 3-Amino-2-oxopropyl phosphate + 1-Deoxy-D-xylulose 5-phosphate <=> Pyridoxine phosphate + Orthophosphate + 2 H2O (R05838, EC 2.6.99.2). Catalysed by pyridoxine 5-phosphate synthase: Desal_1992.
- Thiamin monophosphate <=> Thiamine. Thiamin monophosphate + H2O <=> Thiamine + Orthophosphate (R02135, EC 3.1.3.1, 3.1.3.100). Catalysed by alkaline phosphatase: Desal_1742, Desal_2053; ribosome biogenesis GTPase / thiamine phosphate phosphatase: Desal_2317.
- UDP-N-acetyl-alpha-D-glucosamine <=> UDP-2-acetamido-2,6-dideoxy-beta-L-arabino-hexos-4-ulose. UDP-N-acetyl-alpha-D-glucosamine <=> UDP-2-acetamido-2,6-dideoxy-beta-L-arabino-hexos-4-ulose + H2O (R09697, EC 4.2.1.115). Catalysed by UDP-N-acetylglucosamine 4,6-dehydratase: Desal_3630.
- 3-Ureidopropionate <=> beta-Alanine. 3-Ureidopropionate + H2O <=> beta-Alanine + CO2 + Ammonia (R00905, EC 3.5.1.6). Catalysed by beta-ureidopropionase / N-carbamoyl-L-amino-acid hydrolase: Desal_2164.
- (R)-3-Ureidoisobutyrate <=> (R)-3-Amino-2-methylpropanoate. (R)-3-Ureidoisobutyrate + H2O <=> (R)-3-Amino-2-methylpropanoate + CO2 + Ammonia (R04666, EC 3.5.1.6). Catalysed by beta-ureidopropionase / N-carbamoyl-L-amino-acid hydrolase: Desal_2164.
- 7,8-Dihydroneopterin 3'-triphosphate <=> 6-Pyruvoyltetrahydropterin. 7,8-Dihydroneopterin 3'-triphosphate <=> 6-Pyruvoyltetrahydropterin + Triphosphate (R04286, EC 4.2.3.12). Catalysed by 6-pyruvoyltetrahydropterin/6-carboxytetrahydropterin synthase: Desal_3346.
- Ammonia <=> L-Glutamine. ATP + L-Glutamate + Ammonia <=> ADP + Orthophosphate + L-Glutamine (R00253, EC 6.3.1.2). Catalysed by glutamine synthetase: Desal_2290, Desal_3792.
- Pseudaminic acid <=> CMP-pseudaminic acid. Pseudaminic acid + CTP <=> CMP-pseudaminic acid + Diphosphate (R09843, EC 2.7.7.81). Catalysed by pseudaminic acid cytidylyltransferase: Desal_0579, Desal_3632.
- L-Arginine <=> L-Ornithine + Urea. L-Arginine + H2O <=> L-Ornithine + Urea (R00551, EC 3.5.3.1). Catalysed by arginase: Desal_0633.
- D-Glyceraldehyde <=> D-Glycerate. D-Glyceraldehyde + H2O + Oxidized ferredoxin <=> D-Glycerate + H+ + Reduced ferredoxin (R08571, EC 1.2.7.5). Catalysed by aldehyde:ferredoxin oxidoreductase: Desal_0517, Desal_1641, Desal_3753.
- O-Phospho-L-homoserine <=> L-Threonine. O-Phospho-L-homoserine + H2O <=> L-Threonine + Orthophosphate (R01466, EC 4.2.3.1). Catalysed by threonine synthase: Desal_2029.
- Pantothenate <=> D-4'-Phosphopantothenate. ATP + Pantothenate <=> ADP + D-4'-Phosphopantothenate (R03018, EC 2.7.1.33). Catalysed by type III pantothenate kinase: Desal_3427.
- L-Serine <=> Pyruvate. L-Serine <=> Pyruvate + Ammonia (R00220, EC 4.3.1.17). Catalysed by L-serine dehydratase: Desal_0783, Desal_2312.
- 8-Amino-7-(carboxyamino)nonanoate <=> Dethiobiotin. 8-Amino-7-(carboxyamino)nonanoate + ATP <=> Dethiobiotin + ADP + Orthophosphate (R12934, EC 6.3.3.3). Catalysed by dethiobiotin synthetase: Desal_2979.
- S-Adenosyl-L-homocysteine <=> L-Homocysteine. S-Adenosyl-L-homocysteine + H2O <=> Adenosine + L-Homocysteine (R00192, EC 3.13.2.1). Catalysed by adenosylhomocysteinase: Desal_3077.
- 1D-myo-Inositol 3-phosphate <=> myo-Inositol. 1D-myo-Inositol 3-phosphate + H2O <=> myo-Inositol + Orthophosphate (R01187, EC 3.1.3.25). Catalysed by myo-inositol-1(or 4)-monophosphatase: Desal_1932.
- (S)-Malate <=> Pyruvate + CO2. (S)-Malate + NADP+ <=> Pyruvate + CO2 + NADPH + H+ (R00216, EC 1.1.1.40). Catalysed by malate dehydrogenase (oxaloacetate-decarboxylating)(NADP+): Desal_0725.
- 1-Acyl-sn-glycerol 3-phosphate <=> Phosphatidate. Phosphatidate + CoA <=> 1-Acyl-sn-glycerol 3-phosphate + Acyl-CoA (R02241, EC 2.3.1.51). Catalysed by 1-acyl-sn-glycerol-3-phosphate acyltransferase: Desal_0536, Desal_1267.
